One subsystem of Psimiae_withATPM (gestrellaa/p_simiae_modeling), a genome-scale metabolic model of an organism or community that the file does not name: 9 reactions and 5 genes.
The model file names no subsystems; reactions are grouped by the subsystem or pathway that their identifiers have in BiGG, VMH, KEGG or MetaCyc, so a group may be only a fragment of its pathway.

1. L-Arabinono-1,4-lactone lactonohydrolase, EC 3.1.1.15
   H2O + L-Arabinono-1,4-lactone -> H+ + L-Arabinonate  (cytosol)
   Genes: psimiae_utrecht_RASTtk.CDS.2184

2. L-Arabinonate hydro-lyase, EC 4.2.1.25
   L-Arabinonate -> H2O + 2-Dehydro-3-deoxy-L-pentonate  (cytosol)
   Genes: psimiae_utrecht_RASTtk.CDS.2180

3. galactarate hydro-lyase (5-dehydro-4-deoxy-D-glucarate-forming), EC 4.2.1.42
   D-Mucic acid -> H2O + 5-Dehydro-4-deoxy-D-glucarate  (cytosol)
   Genes: psimiae_utrecht_RASTtk.CDS.835

4. 5-Dehydro-4-deoxy-D-glucarate hydro-lyase (decarboxylating), EC 4.2.1.41
   H+ + 5-Dehydro-4-deoxy-D-glucarate -> H2O + CO2 + 2,5-Dioxopentanoate  (cytosol)
   Genes: psimiae_utrecht_RASTtk.CDS.832

5. 5-Dehydro-4-deoxy-D-glucarate tartronate-semialdehyde-lyase, EC 4.1.2.20
   5-Dehydro-4-deoxy-D-glucarate -> Tartronate semialdehyde + Pyruvate  (cytosol)

6. D-glucarate hydro-lyase, EC 4.2.1.40
   D-Glucarate -> H2O + 2-Dehydro-3-deoxy-D-glucarate  (cytosol)
   Genes: psimiae_utrecht_RASTtk.CDS.3749

7. D-Glucarate hydro-lyase, EC 4.2.1.40
   D-Glucarate -> H2O + 5-Dehydro-4-deoxy-D-glucarate  (cytosol)
   Genes: psimiae_utrecht_RASTtk.CDS.3749

8. myo-Inositol:oxygen oxidoreductase, EC 1.13.99.1
   O2 + L-Inositol -> Glucuronate + H2O + H+  (cytosol)

9. UDP-glucuronate glucuronohydrolase, EC 2.4.1.17, 3.2.1.-
   UDP + Glucuronate -> H2O + UDPglucuronate  (cytosol)

Genes: psimiae_utrecht_RASTtk.CDS.2184, psimiae_utrecht_RASTtk.CDS.835, psimiae_utrecht_RASTtk.CDS.832, psimiae_utrecht_RASTtk.CDS.2180, psimiae_utrecht_RASTtk.CDS.3749

Subsystem: Ascorbate and aldarate metabolism